One subsystem of AGORA2 Escherichia coli KTE65, a genome-scale metabolic model of Escherichia coli KTE65, version 2.01: 4 reactions and 7 genes.

reaction | equation | compartment | EC | gene rule | PMID
Diphosphomevalonate Decarboxylase, Cytosol | (R)-5-Diphosphomevalonate + ATP => ADP + CO2 + Isopentenyl diphosphate + phosphate | cytosol | - | WP_000137653.1 | -
Isopentenyl-Diphosphate D-Isomerase | Isopentenyl diphosphate <=> Dimethylallyl diphosphate | cytosol | 5.3.3.2 | WP_001192798.1 or A1U3_RS09690 | -
(2E,6E)-farnesyl-diphosphate diphosphate-lyase(alpha-farnesene-forming) | Farnesyl diphosphate <=> alpha-Farnesene + Diphosphate | cytosol | - | WP_001331783.1 or A1U3_RS12695 | -
Mevalonate Kinase (ATP) Cytosol | ATP + (R)-mevalonate => (R)-5-phosphonatomevalonate(3-) + ADP + H+ | cytosol | - | WP_000559088.1 or WP_001219315.1 | -

Subsystem: Squalene and cholesterol synthesis